One subsystem of blankName (saracardoso/Metabolic_Models), a genome-scale metabolic model of Homo sapiens: 33 reactions and 16 genes.

- H2O + sulfoglycolithocholate → glycolithocholate + H+ + sulfate in the cytosol. MAR01847 (EC 3.1.6.2), encoded by STS. PMID 1606923, 10049998. Closed in the default model.
- AMP + choloyl-CoA + PPi ⇌ ATP + cholate + CoA in the endoplasmic reticulum. MAR01848 (EC 6.2.1.7), encoded by SLC27A5 or SLC27A2. PMID 10749848, 10884298, 438652.
- cholate [extracellular] + GSH [cytosol] + HCO3- [cytosol] ⇌ cholate [cytosol] + GSH [extracellular] + HCO3- [extracellular]. MAR01875, encoded by SLC7A9 or SLCO1A2 or SLCO1B3. PMID 11076394, 11076396, 14579113.
- chenodiol [extracellular] + HCO3- [cytosol] + S-glutathionyl-2-4-dinitrobenzene [cytosol] ⇌ chenodiol [cytosol] + HCO3- [extracellular] + S-glutathionyl-2-4-dinitrobenzene [extracellular]. MAR01887, encoded by SLC7A9 or SLCO1A2 or SLCO1B3. PMID 11076394, 11076396, 14579113.
- ATP [cytosol] + chenodiol [cytosol] + H2O [cytosol] → ADP [cytosol] + chenodiol [extracellular] + H+ [cytosol] + Pi [cytosol]. MAR01853, encoded by ABCC2 or ABCC1. PMID 14716480, 15209530, 15297262. Closed in the default model.
- chenodiol [extracellular] + 2 Na+ [extracellular] → chenodiol [cytosol] + 2 Na+ [cytosol]. MAR01864, encoded by SLC10A1 or SLC10A2. PMID 11076396, 11819755, 17404808, 6384004. Closed in the default model.
- chenodiol [extracellular] + glutathionyl-leukotriene C4 [cytosol] + HCO3- [cytosol] → chenodiol [cytosol] + glutathionyl-leukotriene C4 [extracellular] + HCO3- [extracellular]. MAR01886, encoded by SLC7A9 or SLCO1A2 or SLCO1B3. PMID 11076394, 11076396, 14579113. Closed in the default model.
- HCO3- [cytosol] + S-glutathionyl-ethacrynic acid [cytosol] + taurochenodeoxycholate [extracellular] ⇌ HCO3- [extracellular] + S-glutathionyl-ethacrynic acid [extracellular] + taurochenodeoxycholate [cytosol]. MAR01894, encoded by SLC7A9 or SLCO1A2 or SLCO1B3. PMID 11076394, 11076396, 14579113.
- ATP [cytosol] + H2O [cytosol] + taurochenodeoxycholate [cytosol] → ADP [cytosol] + H+ [cytosol] + Pi [cytosol] + taurochenodeoxycholate [extracellular]. MAR01872, encoded by ABCB11 or ABCC1 or ABCC3 or ABCC4 or SLC51A or SLC51B. PMID 12663868, 17404808, 11076396. Closed in the default model.
- 2 Na+ [extracellular] + taurochenodeoxycholate [extracellular] → 2 Na+ [cytosol] + taurochenodeoxycholate [cytosol]. MAR01866, encoded by SLC10A1 or SLC10A2. PMID 11076396, 11819755, 17404808, 6384004. Closed in the default model.
- GSH [cytosol] + HCO3- [cytosol] + taurochenodeoxycholate [extracellular] → GSH [extracellular] + HCO3- [extracellular] + taurochenodeoxycholate [cytosol]. MAR01879, encoded by SLC7A9 or SLCO1A2 or SLCO1B3. PMID 11076394, 11076396, 14579113. Closed in the default model.
- glutathionyl-leukotriene C4 [cytosol] + HCO3- [cytosol] + taurochenodeoxycholate [extracellular] → glutathionyl-leukotriene C4 [extracellular] + HCO3- [extracellular] + taurochenodeoxycholate [cytosol]. MAR01892, encoded by SLC7A9 or SLCO1A2 or SLCO1B3. PMID 11076394, 11076396, 14579113. Closed in the default model.
- HCO3- [cytosol] + S-glutathionyl-2-4-dinitrobenzene [cytosol] + taurochenodeoxycholate [extracellular] → HCO3- [extracellular] + S-glutathionyl-2-4-dinitrobenzene [extracellular] + taurochenodeoxycholate [cytosol]. MAR01893, encoded by SLC7A9 or SLCO1A2 or SLCO1B3. PMID 11076394, 11076396, 14579113. Closed in the default model.
- chenodiol [extracellular] + HCO3- [cytosol] + S-glutathionyl-ethacrynic acid [cytosol] → chenodiol [cytosol] + HCO3- [extracellular] + S-glutathionyl-ethacrynic acid [extracellular]. MAR01888, encoded by SLC7A9 or SLCO1A2 or SLCO1B3. PMID 11076394, 11076396, 14579113. Closed in the default model.
- cholate [extracellular] + glutathionyl-leukotriene C4 [cytosol] + HCO3- [cytosol] → cholate [cytosol] + glutathionyl-leukotriene C4 [extracellular] + HCO3- [extracellular]. MAR01880, encoded by SLC7A9 or SLCO1A2 or SLCO1B3. PMID 11076394, 11076396, 14579113. Closed in the default model.
- cholate [extracellular] + HCO3- [cytosol] + S-glutathionyl-2-4-dinitrobenzene [cytosol] → cholate [cytosol] + HCO3- [extracellular] + S-glutathionyl-2-4-dinitrobenzene [extracellular]. MAR01881, encoded by SLC7A9 or SLCO1A2 or SLCO1B3. PMID 11076394, 11076396, 14579113. Closed in the default model.
- cholate [extracellular] + HCO3- [cytosol] + S-glutathionyl-ethacrynic acid [cytosol] → cholate [cytosol] + HCO3- [extracellular] + S-glutathionyl-ethacrynic acid [extracellular]. MAR01882, encoded by SLC7A9 or SLCO1A2 or SLCO1B3. PMID 11076394, 11076396, 14579113. Closed in the default model.
- ATP [cytosol] + bilirubin-bisglucuronoside [cytosol] + H2O [cytosol] → ADP [cytosol] + bilirubin-bisglucuronoside [extracellular] + H+ [cytosol] + Pi [cytosol]. MAR01896, encoded by ABCC2 or ABCC1 or ABCC3. PMID 16983557, 16847695. Closed in the default model.
- glycocholate [extracellular] + Na+ [extracellular] → glycocholate [cytosol] + Na+ [cytosol]. MAR01862, encoded by SLC10A1 or SLC10A2. PMID 15297262. Closed in the default model.
- ATP [cytosol] + glycocholate [cytosol] + H2O [cytosol] → ADP [cytosol] + glycocholate [extracellular] + H+ [cytosol] + Pi [cytosol]. MAR01868, encoded by ABCB11 or ABCC3 or ABCC4 or SLC51A or SLC51B or ABCC11. PMID 12663868, 17404808, 11076396. Closed in the default model.
- glycocholate [extracellular] + 2 Na+ [extracellular] → glycocholate [cytosol] + 2 Na+ [cytosol]. MAR01863, encoded by SLC10A1 or SLC10A2. PMID 11076396, 11819755, 17404808, 6384004. Closed in the default model.
- glycocholate [extracellular] + GSH [cytosol] + HCO3- [cytosol] → glycocholate [cytosol] + GSH [extracellular] + HCO3- [extracellular]. MAR01876, encoded by SLC7A9 or SLCO1A2 or SLCO1B3. PMID 11076394, 11076396, 14579113. Closed in the default model.
- glutathionyl-leukotriene C4 [cytosol] + glycocholate [extracellular] + HCO3- [cytosol] → glutathionyl-leukotriene C4 [extracellular] + glycocholate [cytosol] + HCO3- [extracellular]. MAR01883, encoded by SLC7A9 or SLCO1A2 or SLCO1B3. PMID 11076394, 11076396, 14579113. Closed in the default model.
- glycocholate [extracellular] + HCO3- [cytosol] + S-glutathionyl-2-4-dinitrobenzene [cytosol] → glycocholate [cytosol] + HCO3- [extracellular] + S-glutathionyl-2-4-dinitrobenzene [extracellular]. MAR01884, encoded by SLC7A9 or SLCO1A2 or SLCO1B3. PMID 11076394, 11076396, 14579113. Closed in the default model.
- glycocholate [extracellular] + HCO3- [cytosol] + S-glutathionyl-ethacrynic acid [cytosol] → glycocholate [cytosol] + HCO3- [extracellular] + S-glutathionyl-ethacrynic acid [extracellular]. MAR01885, encoded by SLC7A9 or SLCO1A2 or SLCO1B3. PMID 11076394, 11076396, 14579113. Closed in the default model.
- 2 Na+ [extracellular] + taurocholate [extracellular] → 2 Na+ [cytosol] + taurocholate [cytosol]. MAR01865, encoded by SLC10A1 or SLC10A2. PMID 11076396, 11819755, 17404808, 6384004. Closed in the default model.
- ATP [cytosol] + H2O [cytosol] + taurocholate [cytosol] → ADP [cytosol] + H+ [cytosol] + Pi [cytosol] + taurocholate [extracellular]. MAR01870, encoded by ABCB11 or ABCC3 or ABCC4 or SLC51A or SLC51B or ABCC11. PMID 12663868, 17404808, 11076396. Closed in the default model.
- GSH [cytosol] + HCO3- [cytosol] + taurocholate [extracellular] → GSH [extracellular] + HCO3- [extracellular] + taurocholate [cytosol]. MAR01877, encoded by SLC7A9 or SLCO1A2 or SLCO1B3. PMID 11076394, 11076396, 14579113. Closed in the default model.
- glutathionyl-leukotriene C4 [cytosol] + HCO3- [cytosol] + taurocholate [extracellular] → glutathionyl-leukotriene C4 [extracellular] + HCO3- [extracellular] + taurocholate [cytosol]. MAR01889, encoded by SLC7A9 or SLCO1A2 or SLCO1B3. PMID 11076394, 11076396, 14579113. Closed in the default model.
- HCO3- [cytosol] + S-glutathionyl-2-4-dinitrobenzene [cytosol] + taurocholate [extracellular] → HCO3- [extracellular] + S-glutathionyl-2-4-dinitrobenzene [extracellular] + taurocholate [cytosol]. MAR01890, encoded by SLC7A9 or SLCO1A2 or SLCO1B3. PMID 11076394, 11076396, 14579113. Closed in the default model.
- HCO3- [cytosol] + S-glutathionyl-ethacrynic acid [cytosol] + taurocholate [extracellular] → HCO3- [extracellular] + S-glutathionyl-ethacrynic acid [extracellular] + taurocholate [cytosol]. MAR01891, encoded by SLC7A9 or SLCO1A2 or SLCO1B3. PMID 11076394, 11076396, 14579113. Closed in the default model.
- glycochenodeoxycholate [extracellular] + 2 Na+ [extracellular] → glycochenodeoxycholate [cytosol] + 2 Na+ [cytosol]. MAR01867, encoded by SLC10A1 or SLC10A2. PMID 11076396, 11819755, 17404808, 6384004. Closed in the default model.
- ATP [cytosol] + glycochenodeoxycholate [cytosol] + H2O [cytosol] → ADP [cytosol] + glycochenodeoxycholate [extracellular] + H+ [cytosol] + Pi [cytosol]. MAR01874, encoded by ABCB11 or ABCC3 or ABCC4 or SLC51A or SLC51B. PMID 12663868, 17404808, 11076396. Closed in the default model.

Genes: STS, SLC27A5, SLC27A2, ABCC2, ABCC1, SLC10A1, SLC10A2, ABCB11, ABCC3, ABCC4, SLC51A, SLC51B, ABCC11, SLC7A9, SLCO1A2, SLCO1B3

Subsystem: Bile acid recycling